A KEGG organism pathway
Organism: Methylosinus sp. 3S-1 (Prokaryotes > Bacteria > Alphaproteobacteria > Methylosinus)
Genes are placed on KEGG's reference pathway by orthology. The organism may not use every step.
Only part of this genome's gene assignments is listed here. (part 3 of 3)

## Further reactions
- alpha-Isopropylmalate <=> 2-Isopropylmaleate + H2O (R03968, EC 4.2.1.33). Catalysed by 3-isopropylmalate/(R)-2-methylmalate dehydratase small subunit: leuD.
- (2R,3S)-3-Isopropylmalate <=> 2-Isopropylmaleate + H2O (R04001, EC 4.2.1.33). Catalysed by 3-isopropylmalate/(R)-2-methylmalate dehydratase small subunit: leuD.
- (2R,3S)-3-Isopropylmalate <=> (2S)-2-Isopropyl-3-oxosuccinate. (2R,3S)-3-Isopropylmalate + NAD+ <=> (2S)-2-Isopropyl-3-oxosuccinate + NADH + H+ (R04426, EC 1.1.1.85). Catalysed by 3-isopropylmalate dehydrogenase: leuB.
- L-Ornithine <=> Putrescine. L-Ornithine <=> Putrescine + CO2 (R00670, EC 4.1.1.17). Catalysed by ornithine decarboxylase: Ms3S1_13320.
- gamma-L-Glutamyl-L-cysteine <=> Glutathione. ATP + gamma-L-Glutamyl-L-cysteine + Glycine <=> ADP + Orthophosphate + Glutathione (R00497, EC 6.3.2.3). Catalysed by glutathione synthase: gshB (Ms3S1_38290).
- Ubiquinone + NADH + H+ => Ubiquinol + NAD+. Ubiquinone + NADH + H+ + 4 H+ <=> Ubiquinol + NAD+ + 4 H+ (R11945, EC 7.1.1.2). Catalysed by NADH-quinone oxidoreductase subunit A: Ms3S1_10610; NADH-quinone oxidoreductase subunit E: nuoE (Ms3S1_10570); NADH-quinone oxidoreductase subunit F: nuoF (Ms3S1_10560); NADH-quinone oxidoreductase subunit H: nuoH (Ms3S1_10540); NADH-quinone oxidoreductase subunit I: nuoI (Ms3S1_10530); NADH-quinone oxidoreductase subunit K: nuoK (Ms3S1_10510); NADH-quinone oxidoreductase subunit L: nuoL (Ms3S1_10500); NADH-quinone oxidoreductase subunit N: nuoN (Ms3S1_10480).
- Thiosulfate <=> Sulfate. Thiosulfate + 5 H2O + 8 Ferricytochrome c <=> 2 Sulfate + 8 Ferrocytochrome c + 10 H+ (R10151). Catalysed by sulfane dehydrogenase subunit SoxC: soxC (Ms3S1_p10170); sulfur-oxidizing protein SoxZ: soxZ (Ms3S1_p11200).
- 2-Oxoadipate <=> Glutaryl-CoA. 2-Oxoadipate + CoA + NAD+ <=> Glutaryl-CoA + CO2 + NADH + H+ (R01933, EC 1.2.1.-). Catalysed by dihydrolipoyl dehydrogenase: lpdA_1, lpdA_2; 2-oxoglutarate dehydrogenase E2 component (dihydrolipoamide succinyltransferase): odhB (Ms3S1_32270).
- Malonyl-[acyl-carrier protein] + Hexadecanoyl-[acp] <=> 3-Oxostearoyl-[acp]. Hexadecanoyl-[acp] + Malonyl-[acyl-carrier protein] <=> 3-Oxostearoyl-[acp] + Acyl-carrier protein + CO2 (R07762, EC 2.3.1.179, 2.3.1.41). Catalysed by 3-oxoacyl-[acyl-carrier-protein] synthase I: fabB; 3-oxoacyl-[acyl-carrier-protein] synthase II: fabF.
- (2E)-Octadecenoyl-[acp] <=> Octadecanoyl-[acyl-carrier protein]. (2E)-Octadecenoyl-[acp] + NADH + H+ <=> Octadecanoyl-[acyl-carrier protein] + NAD+ (R07765, EC 1.3.1.9). Catalysed by enoyl-[acyl-carrier protein] reductase I: fabI_1, fabI_2.
- Pantetheine 4'-phosphate <=> Dephospho-CoA. Dephospho-CoA + H2O <=> Pantetheine 4'-phosphate + AMP (R03036, EC 3.6.1.9). Catalysed by nucleoside triphosphate diphosphatase: mazG (Ms3S1_03240).
- Poly-beta-hydroxybutyrate <=> (R)-3-((R)-3-Hydroxybutanoyloxy)butanoate. Poly-beta-hydroxybutyrate + H2O <=> Poly[(R)-3-hydroxybutanoate]x + (R)-3-((R)-3-Hydroxybutanoyloxy)butanoate (R05118, EC 3.1.1.75). Catalysed by poly(3-hydroxybutyrate) depolymerase: phaZ_1 (Ms3S1_11050), phaZ_2 (Ms3S1_32840).
- L-Glutamate <=> L-Glutamine. L-Glutamine + H2O <=> L-Glutamate + Ammonia (R00256, EC 3.5.1.2, 6.3.5.5). Catalysed by carbamoyl-phosphate synthase large subunit: carB; carbamoyl-phosphate synthase small subunit: carA; phosphoribosylformylglycinamidine synthase subunit PurQ / glutaminase: purQ.
- L-Glutamate <=> D-Glutamate (R00260, EC 5.1.1.3). Catalysed by glutamate racemase: murI (Ms3S1_22070).
- 2-Oxoglutarate <=> L-Glutamate. 2 L-Glutamate + NADP+ <=> L-Glutamine + 2-Oxoglutarate + NADPH + H+ (R00114, EC 1.4.1.13). Catalysed by glutamate synthase (NADPH) large chain: gltB.
- L-Glutamate <=> (S)-1-Pyrroline-5-carboxylate. (S)-1-Pyrroline-5-carboxylate + NAD+ + 2 H2O <=> L-Glutamate + NADH + H+ (R00707, EC 1.2.1.88). Catalysed by RHH-type transcriptional regulator, proline utilization regulon repressor / proline dehydrogenase / delta 1-pyrroline-5-carboxylate dehydrogenase: putA.
- L-erythro-4-Hydroxyglutamate <=> L-1-Pyrroline-3-hydroxy-5-carboxylate. L-1-Pyrroline-3-hydroxy-5-carboxylate + NAD+ + 2 H2O <=> L-erythro-4-Hydroxyglutamate + NADH + H+ (R04444, EC 1.2.1.88). Catalysed by RHH-type transcriptional regulator, proline utilization regulon repressor / proline dehydrogenase / delta 1-pyrroline-5-carboxylate dehydrogenase: putA.
- L-erythro-4-Hydroxyglutamate <=> L-1-Pyrroline-3-hydroxy-5-carboxylate. L-1-Pyrroline-3-hydroxy-5-carboxylate + NADP+ + 2 H2O <=> L-erythro-4-Hydroxyglutamate + NADPH + H+ (R04445, EC 1.2.1.88). Catalysed by RHH-type transcriptional regulator, proline utilization regulon repressor / proline dehydrogenase / delta 1-pyrroline-5-carboxylate dehydrogenase: putA.
- L-erythro-4-Hydroxyglutamate <=> L-4-Hydroxyglutamate semialdehyde. L-erythro-4-Hydroxyglutamate + NADH + H+ <=> L-4-Hydroxyglutamate semialdehyde + NAD+ + H2O (R05051, EC 1.2.1.88). Catalysed by RHH-type transcriptional regulator, proline utilization regulon repressor / proline dehydrogenase / delta 1-pyrroline-5-carboxylate dehydrogenase: putA.
- Ammonia <=> Hydroxylamine. Ammonia + NAD+ + H2O <=> Hydroxylamine + NADH + H+ (R00143, EC 1.7.99.1). Catalysed by hydroxylamine reductase: hcp (Ms3S1_29460).
- Acetate <=> Acetyl adenylate. ATP + Acetate <=> Diphosphate + Acetyl adenylate (R00316, EC 6.2.1.1). Catalysed by acetyl-CoA synthetase: acs.
- Acetyl adenylate <=> Acetyl-CoA. Acetyl adenylate + CoA <=> AMP + Acetyl-CoA (R00236, EC 6.2.1.1). Catalysed by acetyl-CoA synthetase: acs.
- Acetyl phosphate <=> Acetate. Acetyl phosphate + H2O <=> Acetate + Orthophosphate (R00317, EC 3.6.1.7). Catalysed by acylphosphatase: Ms3S1_p10270.
- Pyruvate <=> Acetyl-CoA. Pyruvate + CoA + NAD+ <=> Acetyl-CoA + CO2 + NADH + H+ (R00209, EC 1.2.1.104). Catalysed by dihydrolipoyl dehydrogenase: lpdA_1, lpdA_2.
- Pyruvate <=> L-Cysteine. L-Cysteine + H2O <=> Hydrogen sulfide + Pyruvate + Ammonia (R00782, EC 4.4.1.13). Catalysed by cysteine-S-conjugate beta-lyase: metC.
- L-Cystine <=> Thiocysteine. L-Cystine + H2O <=> Pyruvate + Ammonia + Thiocysteine (R02408, EC 4.4.1.13). Catalysed by cysteine-S-conjugate beta-lyase: metC.
- 2-Oxoglutarate <=> Succinyl-CoA. 2-Oxoglutarate + CoA + NAD+ <=> Succinyl-CoA + CO2 + NADH + H+ (R08549, EC 1.2.1.105). Catalysed by dihydrolipoyl dehydrogenase: lpdA_1, lpdA_2; 2-oxoglutarate dehydrogenase E2 component (dihydrolipoamide succinyltransferase): odhB.
- D-Glutamate <=> D-Glutamine. D-Glutamine + H2O <=> D-Glutamate + Ammonia (R01579, EC 3.5.1.2). Catalysed by phosphoribosylformylglycinamidine synthase subunit PurQ / glutaminase: purQ.
- L-Phenylalanine <=> 2-Phenylacetamide. L-Phenylalanine + Oxygen <=> 2-Phenylacetamide + CO2 (R00698, EC 1.11.1.21). Catalysed by catalase-peroxidase: katG (Ms3S1_19470).
- 4-Coumaryl alcohol <=> p-Hydroxyphenyl lignin (R04007, EC 1.11.1.21). Catalysed by catalase-peroxidase: katG.
- Coniferyl alcohol <=> Guaiacyl lignin (R02596, EC 1.11.1.21). Catalysed by catalase-peroxidase: katG.
- Sinapyl alcohol <=> Syringyl lignin (R03919, EC 1.11.1.21). Catalysed by catalase-peroxidase: katG.
- Itaconate <=> Itaconyl-CoA. ATP + Itaconate + CoA <=> ADP + Orthophosphate + Itaconyl-CoA (R02404, EC 6.2.1.5). Catalysed by succinyl-CoA synthetase alpha subunit: sucD_2; succinyl-CoA synthetase beta subunit: sucC.
- GTP <=> GMP. GTP + H2O <=> GMP + Diphosphate (R00426, EC 3.6.1.9). Catalysed by nucleoside triphosphate diphosphatase: mazG.
- Guanine <=> GMP. GMP + Diphosphate <=> Guanine + 5-Phospho-alpha-D-ribose 1-diphosphate (R01229, EC 2.4.2.22). Catalysed by xanthine phosphoribosyltransferase: gpt (Ms3S1_07830).
- Xanthine <=> Xanthosine 5'-phosphate. Xanthosine 5'-phosphate + Diphosphate <=> Xanthine + 5-Phospho-alpha-D-ribose 1-diphosphate (R02142, EC 2.4.2.22). Catalysed by xanthine phosphoribosyltransferase: gpt.
- Xanthosine 5'-phosphate <=> Xanthosine. Xanthosine 5'-phosphate + H2O <=> Xanthosine + Orthophosphate (R02719, EC 3.1.3.5). Catalysed by 5'/3'-nucleotidase: surE.
- Deoxyguanosine <=> dGMP. dGMP + H2O <=> Deoxyguanosine + Orthophosphate (R01968, EC 3.1.3.5). Catalysed by 5'/3'-nucleotidase: surE.
- Tetrahydrofolate <=> 10-Formyltetrahydrofolate. L-Methionyl-tRNA + 10-Formyltetrahydrofolate <=> Tetrahydrofolate + N-Formylmethionyl-tRNA (R03940, EC 2.1.2.9). Catalysed by methionyl-tRNA formyltransferase: fmt (Ms3S1_37790).
- ATP <=> AMP. ATP + H2O <=> AMP + Diphosphate (R00087, EC 3.6.1.9). Catalysed by nucleoside triphosphate diphosphatase: mazG.
- dAMP <=> Deoxyadenosine. dAMP + H2O <=> Deoxyadenosine + Orthophosphate (R02088, EC 3.1.3.5). Catalysed by 5'/3'-nucleotidase: surE.
- Cob(I)yrinate a,c diamide <=> Adenosyl cobyrinate a,c diamide. Cob(I)yrinate a,c diamide + ATP <=> Adenosyl cobyrinate a,c diamide + Triphosphate (R05220, EC 2.5.1.17). Catalysed by cob(I)alamin adenosyltransferase: cobO.
- 3-Methyl-2-oxobutanoic acid <=> [Dihydrolipoyllysine-residue (2-methylpropanoyl)transferase] S-(2-methylpropanoyl)dihydrolipoyllysine. 3-Methyl-2-oxobutanoic acid + Enzyme N6-(lipoyl)lysine <=> [Dihydrolipoyllysine-residue (2-methylpropanoyl)transferase] S-(2-methylpropanoyl)dihydrolipoyllysine + CO2 (R01701, EC 1.2.4.4). Catalysed by 2-oxoisovalerate dehydrogenase E1 component subunit alpha: pdhA_2.
- 2-Oxobutanoate <=> 2-(alpha-Hydroxypropyl)thiamine diphosphate. 2-Oxobutanoate + Thiamin diphosphate <=> 2-(alpha-Hydroxypropyl)thiamine diphosphate + CO2 (R10996, EC 1.2.4.4). Catalysed by 2-oxoisovalerate dehydrogenase E1 component subunit alpha: pdhA_2.
- 2-(alpha-Hydroxypropyl)thiamine diphosphate <=> Enzyme N6-(S-propyldihydrolipoyl)lysine. 2-(alpha-Hydroxypropyl)thiamine diphosphate + Enzyme N6-(lipoyl)lysine <=> Enzyme N6-(S-propyldihydrolipoyl)lysine + Thiamin diphosphate (R10997, EC 1.2.4.4). Catalysed by 2-oxoisovalerate dehydrogenase E1 component subunit alpha: pdhA_2.
- (S)-3-Methyl-2-oxopentanoic acid <=> [Dihydrolipoyllysine-residue (2-methylpropanoyl)transferase] S-(2-methylbutanoyl)dihydrolipoyllysine. (S)-3-Methyl-2-oxopentanoic acid + Enzyme N6-(lipoyl)lysine <=> [Dihydrolipoyllysine-residue (2-methylpropanoyl)transferase] S-(2-methylbutanoyl)dihydrolipoyllysine + CO2 (R04225, EC 1.2.4.4). Catalysed by 2-oxoisovalerate dehydrogenase E1 component subunit alpha: pdhA_2.
- CTP <=> CMP. CTP + H2O <=> CMP + Diphosphate (R00515, EC 3.6.1.9). Catalysed by nucleoside triphosphate diphosphatase: mazG.
- CMP <=> Cytidine. CMP + H2O <=> Cytidine + Orthophosphate (R00511, EC 3.1.3.5). Catalysed by 5'/3'-nucleotidase: surE.
- CDP <=> CMP. ATP + CMP <=> ADP + CDP (R00512, EC 2.7.4.25). Catalysed by CMP/dCMP kinase: cmk (Ms3S1_19530).
- dUDP <=> dUMP. ATP + dUMP <=> ADP + dUDP (R02098, EC 2.7.4.9). Catalysed by dTMP kinase: tmk.
- Uroporphyrinogen I <=> Coproporphyrinogen I. Uroporphyrinogen I <=> Coproporphyrinogen I + 4 CO2 (R04972, EC 4.1.1.37). Catalysed by uroporphyrinogen decarboxylase: hemE.
- UMP <=> UTP. UTP + H2O <=> UMP + Diphosphate (R00662, EC 3.6.1.9). Catalysed by nucleoside triphosphate diphosphatase: mazG.
- UMP <=> Uridine. UMP + H2O <=> Uridine + Orthophosphate (R00963, EC 3.1.3.5). Catalysed by 5'/3'-nucleotidase: surE.
- 1-Phosphatidyl-D-myo-inositol <=> Inositol 1-phosphate. 1-Phosphatidyl-D-myo-inositol + H2O <=> Inositol 1-phosphate + 1,2-Diacyl-sn-glycerol (R03332, EC 3.1.4.3). Catalysed by phospholipase C: Ms3S1_09500.
- Links Ubiquinol and Ubiquinone. 2 Ubiquinol + Oxygen + 8 H+ <=> 2 Ubiquinone + 2 H2O + 8 H+ (R11335, EC 7.1.1.3). Catalysed by cytochrome o ubiquinol oxidase subunit I: cyoB (Ms3S1_11310).
- UDP-N-acetylmuramoyl-L-alanyl-D-glutamyl-6-carboxy-L-lysyl-D-alanyl-D-alanine <=> Undecaprenyl-diphospho-N-acetylmuramoyl-L-alanyl-D-glutamyl-meso-2,6-diaminopimeloyl-D-alanyl-D-alanine. UDP-N-acetylmuramoyl-L-alanyl-D-glutamyl-6-carboxy-L-lysyl-D-alanyl-D-alanine + di-trans,poly-cis-Undecaprenyl phosphate <=> UMP + Undecaprenyl-diphospho-N-acetylmuramoyl-L-alanyl-D-glutamyl-meso-2,6-diaminopimeloyl-D-alanyl-D-alanine (R05630, EC 2.7.8.13). Catalysed by phospho-N-acetylmuramoyl-pentapeptide-transferase: mraY (Ms3S1_22130).
- UDP-glucose <=> D-Glucose 1-phosphate. UDP-glucose + H2O <=> UMP + D-Glucose 1-phosphate (R00287, EC 3.6.1.9). Catalysed by nucleoside triphosphate diphosphatase: mazG.
- 3-Hydroxyanthranilate <=> Cinnavalininate. 2 3-Hydroxyanthranilate + 4 Oxygen <=> Cinnavalininate + 2 Superoxide + 2 Hydrogen peroxide + 2 H+ (R02670, EC 1.11.1.21). Catalysed by catalase-peroxidase: katG.
- Nicotinate D-ribonucleotide <=> Deamino-NAD+. Deamino-NAD+ + H2O <=> AMP + Nicotinate D-ribonucleotide (R03004, EC 3.6.1.9). Catalysed by nucleoside triphosphate diphosphatase: mazG.
- Nicotinate D-ribonucleotide <=> Nicotinate D-ribonucleoside. Nicotinate D-ribonucleotide + H2O <=> Nicotinate D-ribonucleoside + Orthophosphate (R03346, EC 3.1.3.5). Catalysed by 5'/3'-nucleotidase: surE.
- dCDP <=> dCMP. ATP + dCMP <=> ADP + dCDP (R01665, EC 2.7.4.25). Catalysed by CMP/dCMP kinase: cmk.
- Links Enzyme N6-(lipoyl)lysine + 4-Methyl-2-oxopentanoate and [Dihydrolipoyllysine-residue (2-methylpropanoyl)transferase] S-(3-methylbutanoyl)dihydrolipoyllysine. 4-Methyl-2-oxopentanoate + Enzyme N6-(lipoyl)lysine <=> [Dihydrolipoyllysine-residue (2-methylpropanoyl)transferase] S-(3-methylbutanoyl)dihydrolipoyllysine + CO2 (R01702, EC 1.2.4.4). Catalysed by 2-oxoisovalerate dehydrogenase E1 component subunit alpha: pdhA_2.
- Pyridoxal phosphate <=> Pyridoxamine phosphate. Pyridoxamine phosphate + H2O + Oxygen <=> Pyridoxal phosphate + Ammonia + Hydrogen peroxide (R00277, EC 1.4.3.5). Catalysed by pyridoxamine 5'-phosphate oxidase: pdxH.
- dTTP <=> dTMP. dTTP + H2O <=> dTMP + Diphosphate (R11323, EC 3.6.1.9). Catalysed by nucleoside triphosphate diphosphatase: mazG.
- Thymidine <=> dTMP. dTMP + H2O <=> Thymidine + Orthophosphate (R01569, EC 3.1.3.5). Catalysed by 5'/3'-nucleotidase: surE.
- 7,8-Diaminononanoate <=> 8-Amino-7-(carboxyamino)nonanoate. 7,8-Diaminononanoate + CO2 <=> 8-Amino-7-(carboxyamino)nonanoate (R12933, EC 6.3.3.3). Catalysed by dethiobiotin synthetase: bioD.
- Urea <=> HCO3-. Urea + 2 H2O <=> HCO3- + 2 Ammonia (R13420, EC 3.5.1.5). Catalysed by urease subunit alpha: ureC (Ms3S1_p11650).
- Reduced FMN <=> Dimethylbenzimidazole. Reduced FMN + Oxygen <=> Dimethylbenzimidazole + D-Erythrose 4-phosphate + H2O (R09083, EC 1.13.11.79). Catalysed by 5,6-dimethylbenzimidazole synthase: bluB (Ms3S1_03610).
- Propanoate <=> Propanoyl-CoA. ATP + Propanoate + CoA <=> AMP + Diphosphate + Propanoyl-CoA (R00925, EC 6.2.1.1). Catalysed by acetyl-CoA synthetase: acs.
- L-Glutamate 5-semialdehyde <=> L-Glutamate. L-Glutamate 5-semialdehyde + NAD+ + H2O <=> L-Glutamate + NADH + H+ (R00245, EC 1.2.1.88). Catalysed by RHH-type transcriptional regulator, proline utilization regulon repressor / proline dehydrogenase / delta 1-pyrroline-5-carboxylate dehydrogenase: putA.
- 3'-Phosphoadenylyl sulfate <=> Adenylyl sulfate. 3'-Phosphoadenylyl sulfate + H2O <=> Adenylyl sulfate + Orthophosphate (R00508, EC 3.1.3.7). Catalysed by 3'(2'), 5'-bisphosphate nucleotidase: cysQ (Ms3S1_09180).
- sn-Glycerol 3-phosphate <=> Glycerol. ATP + Glycerol <=> ADP + sn-Glycerol 3-phosphate (R00847, EC 2.7.1.30). Catalysed by glycerol kinase: glpK (Ms3S1_24340).
- sn-Glycerol 3-phosphate <=> Glycerone phosphate. sn-Glycerol 3-phosphate + FAD <=> Glycerone phosphate + FADH2 (R00848, EC 1.1.5.3). Catalysed by glycerol-3-phosphate dehydrogenase: glpD (Ms3S1_21560).
- N-Acetyl-D-glucosamine 6-phosphate <=> D-Glucosamine 6-phosphate. N-Acetyl-D-glucosamine 6-phosphate + H2O <=> D-Glucosamine 6-phosphate + Acetate (R02059, EC 3.5.1.25). Catalysed by N-acetylglucosamine-6-phosphate deacetylase: nagA (Ms3S1_33940).
- N-Acetyl-D-glucosamine 6-phosphate <=> N-Acetylmuramic acid 6-phosphate. (R)-Lactate + N-Acetyl-D-glucosamine 6-phosphate <=> N-Acetylmuramic acid 6-phosphate + H2O (R08555, EC 4.2.1.126). Catalysed by N-acetylmuramic acid 6-phosphate etherase: murQ (Ms3S1_33960).
- CDP-diacylglycerol <=> Phosphatidylglycerophosphate. CDP-diacylglycerol + sn-Glycerol 3-phosphate <=> CMP + Phosphatidylglycerophosphate (R01801, EC 2.7.8.5). Catalysed by CDP-diacylglycerol---glycerol-3-phosphate 3-phosphatidyltransferase: pgsA (Ms3S1_07360).
- Glutathione <=> Cys-Gly. Glutathione + H2O <=> Cys-Gly + L-Glutamate (R00494, EC 3.4.19.13). Catalysed by gamma-glutamyltranspeptidase / glutathione hydrolase: ggt (Ms3S1_04780).
- Cys-Gly <=> Glycine + L-Cysteine. Cys-Gly + H2O <=> L-Cysteine + Glycine (R00899, EC 3.4.11.2). Catalysed by aminopeptidase N: pepN (Ms3S1_38420).
- Glutathione <=> (5-L-Glutamyl)-L-amino acid. Glutathione + L-Amino acid <=> Cys-Gly + (5-L-Glutamyl)-L-amino acid (R01262, EC 2.3.2.2). Catalysed by gamma-glutamyltranspeptidase / glutathione hydrolase: ggt.
- R-S-Glutathione <=> R-S-Cysteinylglycine. R-S-Glutathione + H2O <=> R-S-Cysteinylglycine + L-Glutamate (R03916, EC 2.3.2.2). Catalysed by gamma-glutamyltranspeptidase / glutathione hydrolase: ggt.
- R-S-Cysteinylglycine <=> S-Substituted L-cysteine. R-S-Cysteinylglycine + H2O <=> S-Substituted L-cysteine + Glycine (R04951, EC 3.4.11.2). Catalysed by aminopeptidase N: pepN.
- Glutathione disulfide <=> Glutathione. 2 Glutathione + NADP+ <=> Glutathione disulfide + NADPH + H+ (R00115, EC 1.8.1.7). Catalysed by glutathione reductase (NADPH): gor (Ms3S1_28070).
- ITP <=> IMP. ITP + H2O <=> IMP + Diphosphate (R00720, EC 3.6.1.66, 3.6.1.8). Catalysed by nucleoside triphosphate diphosphatase: mazG.
- ITP <=> IDP. ATP + IDP <=> ADP + ITP (R00722, EC 2.7.4.6). Catalysed by nucleoside-diphosphate kinase: ndk.
- Acyl-[acyl-carrier protein] <=> trans-2,3-Dehydroacyl-[acyl-carrier protein]. Acyl-[acyl-carrier protein] + NADP+ <=> trans-2,3-Dehydroacyl-[acyl-carrier protein] + NADPH + H+ (R01404, EC 1.3.1.10). Catalysed by enoyl-[acyl-carrier protein] reductase I: fabI_1, fabI_2.
- Cob(I)alamin <=> Cobamide coenzyme. ATP + Cob(I)alamin <=> Triphosphate + Cobamide coenzyme (R01492, EC 2.5.1.17). Catalysed by cob(I)alamin adenosyltransferase: cobO.
- Deoxycytidine <=> dCMP. dCMP + H2O <=> Deoxycytidine + Orthophosphate (R01664, EC 3.1.3.5). Catalysed by 5'/3'-nucleotidase: surE.
- Pyridoxal <=> Pyridoxamine. Pyridoxamine + H2O + Oxygen <=> Pyridoxal + Ammonia + Hydrogen peroxide (R01710, EC 1.4.3.5). Catalysed by pyridoxamine 5'-phosphate oxidase: pdxH.
- Pyridoxal <=> Pyridoxine. Pyridoxine + Oxygen <=> Pyridoxal + Hydrogen peroxide (R01711, EC 1.4.3.5). Catalysed by pyridoxamine 5'-phosphate oxidase: pdxH.
- (R)-S-Lactoylglutathione <=> (R)-Lactate. (R)-S-Lactoylglutathione + H2O <=> Glutathione + (R)-Lactate (R01736, EC 3.1.2.6). Catalysed by hydroxyacylglutathione hydrolase: gloB (Ms3S1_41450).
- Nicotinamide-beta-riboside <=> Nicotinamide D-ribonucleotide. Nicotinamide D-ribonucleotide + H2O <=> Nicotinamide-beta-riboside + Orthophosphate (R02323, EC 3.1.3.5). Catalysed by 5'/3'-nucleotidase: surE.
- Nicotinamide D-ribonucleotide <=> NAD+. NAD+ + H2O <=> AMP + Nicotinamide D-ribonucleotide (R00103, EC 3.6.1.9). Catalysed by nucleoside triphosphate diphosphatase: mazG.
- Nicotinamide D-ribonucleotide <=> NAD+. ATP + Nicotinamide D-ribonucleotide <=> Diphosphate + NAD+ (R00137, EC 2.7.7.1). Catalysed by bifunctional NMN adenylyltransferase/nudix hydrolase: Ms3S1_p20990.
- Deoxyuridine <=> dUMP. dUMP + H2O <=> Deoxyuridine + Orthophosphate (R02102, EC 3.1.3.5). Catalysed by 5'/3'-nucleotidase: surE.
- (R)-S-Lactoylglutathione <=> Methylglyoxal. (R)-S-Lactoylglutathione <=> Glutathione + Methylglyoxal (R02530, EC 4.4.1.5). Catalysed by lactoylglutathione lyase: gloA (Ms3S1_25860).
- (3R)-3-Hydroxyacyl-[acyl-carrier protein] <=> trans-2,3-Dehydroacyl-[acyl-carrier protein]. (3R)-3-Hydroxyacyl-[acyl-carrier protein] <=> trans-2,3-Dehydroacyl-[acyl-carrier protein] + H2O (R10208, EC 4.2.1.59). Catalysed by 3-hydroxyacyl-[acyl-carrier protein] dehydratase / trans-2-decenoyl-[acyl-carrier protein] isomerase: fabA.
- UDPMurNAc(oyl-L-Ala-D-gamma-Glu-L-Lys-D-Ala-D-Ala) <=> MurAc(oyl-L-Ala-D-gamma-Glu-L-Lys-D-Ala-D-Ala)-diphospho-undecaprenol. UDPMurNAc(oyl-L-Ala-D-gamma-Glu-L-Lys-D-Ala-D-Ala) + di-trans,poly-cis-Undecaprenyl phosphate <=> UMP + MurAc(oyl-L-Ala-D-gamma-Glu-L-Lys-D-Ala-D-Ala)-diphospho-undecaprenol (R05629, EC 2.7.8.13). Catalysed by phospho-N-acetylmuramoyl-pentapeptide-transferase: mraY.
- Pantetheine <=> Pantetheine 4'-phosphate. ATP + Pantetheine <=> ADP + Pantetheine 4'-phosphate (R02971, EC 2.7.1.33). Catalysed by type I pantothenate kinase: coaA.
- 3'-AMP <=> Adenosine. 3'-AMP + H2O <=> Adenosine + Orthophosphate (R01562, EC 3.1.3.6). Catalysed by 5'/3'-nucleotidase: surE.
- 3'-UMP <=> Uridine. 3'-UMP + H2O <=> Uridine + Orthophosphate (R01877, EC 3.1.3.6). Catalysed by 5'/3'-nucleotidase: surE.
- Carbamate <=> Carbamoyl phosphate. ATP + Carbamate <=> ADP + Carbamoyl phosphate (R01395, EC 6.3.5.5). Catalysed by carbamoyl-phosphate synthase large subunit: carB; carbamoyl-phosphate synthase small subunit: carA.
- Glutaminyl-tRNA <=> L-Glutamyl-tRNA(Gln). Glutaminyl-tRNA + L-Glutamate + Orthophosphate + ADP <=> L-Glutamyl-tRNA(Gln) + L-Glutamine + ATP + H2O (R03905, EC 6.3.5.7). Catalysed by aspartyl-tRNA(Asn)/glutamyl-tRNA(Gln) amidotransferase subunit B: gatB (Ms3S1_02220); aspartyl-tRNA(Asn)/glutamyl-tRNA(Gln) amidotransferase subunit C: gatC (Ms3S1_02190).
- 3'-CMP <=> Cytidine. 3'-CMP + H2O <=> Cytidine + Orthophosphate (R02370, EC 3.1.3.6). Catalysed by 5'/3'-nucleotidase: surE.
- O-1-Alk-1-enyl-2-acyl-sn-glycero-3-phosphoethanolamine <=> 1-Alkenyl-2-acylglycerol. O-1-Alk-1-enyl-2-acyl-sn-glycero-3-phosphoethanolamine + H2O <=> 1-Alkenyl-2-acylglycerol + Ethanolamine phosphate (R07381, EC 3.1.4.3). Catalysed by phospholipase C: Ms3S1_09500.
- L-Selenocystathionine <=> Selenohomocysteine. L-Selenocystathionine + H2O <=> Selenohomocysteine + Ammonia + Pyruvate (R04941, EC 4.4.1.13). Catalysed by cysteine-S-conjugate beta-lyase: metC.
- Guanosine 3'-phosphate <=> Guanosine. Guanosine 3'-phosphate + H2O <=> Guanosine + Orthophosphate (R02148, EC 3.1.3.6). Catalysed by 5'/3'-nucleotidase: surE.
- Cobalt-precorrin 3 <=> Cobalt-precorrin 4. Cobalt-precorrin 3 + S-Adenosyl-L-methionine <=> Cobalt-precorrin 4 + S-Adenosyl-L-homocysteine (R05809, EC 2.1.1.131). Catalysed by precorrin-3B C17-methyltransferase / cobalt-factor III methyltransferase: cobJ.
- gamma-L-Glutamyl-L-2-aminobutyrate <=> Ophthalmate. ATP + gamma-L-Glutamyl-L-2-aminobutyrate + Glycine <=> ADP + Orthophosphate + Ophthalmate (R10994, EC 6.3.2.3). Catalysed by glutathione synthase: gshB.
- Acyl-[acyl-carrier protein] + Malonyl-[acyl-carrier protein] <=> 3-Oxoacyl-[acyl-carrier protein] + CO2 + Acyl-carrier protein (R02768, EC 2.3.1.179, 2.3.1.41). Catalysed by 3-oxoacyl-[acyl-carrier-protein] synthase I: fabB; 3-oxoacyl-[acyl-carrier-protein] synthase II: fabF.

## Other genes on the map
- atpD_1 (Ms3S1_00600): F-type H+/Na+-transporting ATPase subunit beta [K02112; EC 7.1.2.2, 7.2.2.1]
- atpD_2 (Ms3S1_01020): F-type H+/Na+-transporting ATPase subunit beta [K02112; EC 7.1.2.2, 7.2.2.1]
- Ms3S1_00570: F0F1 ATP synthase subunit delta [K02113]
- Ms3S1_19750: cytochrome c oxidase assembly protein [K02258]
- ctaD_1 (Ms3S1_19780): cytochrome c oxidase subunit I [K02274; EC 7.1.1.9]
- coxB (Ms3S1_19790): cytochrome c oxidase subunit II [K02275; EC 7.1.1.9]
- Ms3S1_38560: penicillin-binding protein 1A [K05366; EC 2.4.99.28, 3.4.16.4]
- pvdA (Ms3S1_16600): L-ornithine N5-monooxygenase [K10531; EC 1.14.13.195, 1.14.13.196]
- pvdA (Ms3S1_p21270): L-ornithine N5-monooxygenase [K10531; EC 1.14.13.195, 1.14.13.196]

Name of this pathway: Metabolic pathways - Methylosinus sp. 3S-1
KEGG pathway myss01100

## Modules complete in this genome
- Histidine biosynthesis, PRPP => histidine (M00026)
- Formaldehyde assimilation, serine pathway (M00346)
- De novo purine biosynthesis, PRPP + glutamine => IMP (M00048)
- Adenine ribonucleotide biosynthesis, IMP => ADP,ATP (M00049)
- Leucine degradation, leucine => acetoacetate + acetyl-CoA (M00036)
- NADH:quinone oxidoreductase, prokaryotes (M00144)
- Citrate cycle, second carbon oxidation, 2-oxoglutarate => oxaloacetate (M00011)
- Lysine biosynthesis, succinyl-DAP pathway, aspartate => lysine (M00016)
- Cytochrome c oxidase, prokaryotes (M00155)
- Assimilatory nitrate reduction, nitrate => ammonia (M00531)
- F-type ATPase, prokaryotes and chloroplasts (M00157)
- Proline degradation, proline => glutamate (M00970)
- UDP-GlcNAc biosynthesis, prokaryotes, Fru-6P => UDP-GlcNAc (M00909)
- UDP-MurNAc biosynthesis, Fru-6P => UDP-MurNAc (M00995)
- PreQ1 biosynthesis, GTP => 7-Aminomethyl-7-deazaguanine (M00988)
- Ornithine-ammonia cycle (M00978)
- GDP-D-Rha biosynthesis, GDP-Man => GDP-D-Rha (M01018)
